Generated by homology with MetaCyc database (JunGeng/Microbiota-D3): gluconeogenesis III
Organism: Pseudoflavonifractor capillosus ATCC 29799
6 reactions and 7 genes.

reaction | equation | compartment | EC | gene rule | PMID
glyceraldehyde-3-phosphate dehydrogenase;NAD-dependent glyceraldehyde-3-phosphate dehydrogenase;NAD+-dependent glyceraldehyde-3-phosphate dehydrogenase;glyceraldehyde 3-phosphate dehydrogenase | D-glyceraldehyde 3-phosphate + NAD+ + phosphate <=> 3-phospho-D-glyceroyl-phosphate + NADH + H+ | system | 1.2.1.12 | WP_006573357.1 | -
phosphoglycerate kinase;3-phosphoglycerate kinase | ATP + 3-phospho-D-glycerate <=> ADP + 3-phospho-D-glyceroyl-phosphate | system | 2.7.2.3 | WP_006570680.1 | -
enolase;phosphoglycerate enolase;phosphopyruvate hydratase | 2-phospho-D-glycerate <=> phosphoenolpyruvate + H2O | system | 4.2.1.11 | WP_006570677.1 | -
triose phosphate isomerase;D-glyceraldehyde-3-phosphate aldose-ketose-isomerase;triosephosphate isomerase;triose-phosphate isomerase | D-glyceraldehyde 3-phosphate <=> glycerone phosphate | system | 5.3.1.1 | WP_006570679.1 | -
pyruvate carboxylase | ATP + hydrogencarbonate + pyruvate => ADP + oxaloacetate + H+ + phosphate | system | 6.4.1.1 | WP_006574835.1 or WP_083870350.1 | -
phosphohexose isomerase;phosphoglucose isomerase;glucose-6-phosphate isomerase;Glucose-6-phosphate isomerase;glucose 6-phosphate isomerase | D-glucose-6-phosphate <=> beta-D-fructofuranose 6-phosphate | system | 5.3.1.9 | WP_040648040.1 | -

Genes: WP_006573357.1, WP_006570677.1, WP_006570679.1, WP_006574835.1, WP_083870350.1, WP_006570680.1, WP_040648040.1